Lactobacillus sakei strain RI-409 (Tjmoutinho/Lactobacillus): Streptomycin biosynthesis
Organism: Latilactobacillus sakei
7 reactions and 8 genes.
The model file names no subsystems; reactions are grouped by the subsystem or pathway that their identifiers have in BiGG, VMH, KEGG or MetaCyc, so a group may be only a fragment of its pathway.

reaction | equation | compartment | EC | gene rule | PMID
rxn01675_c: dTTP:alpha-D-glucose-1-phosphate thymidylyltransferase | Glucose-1-phosphate + TTP <=> PPi + dTDPglucose | cytosol | 2.7.7.24 | 1599__SBML_DOT'SBML_DOT__peg_._196 | -
rxn01997_c: dTDPglucose 4,6-hydro-lyase | dTDPglucose => H2O + dTDP-4-oxo-6-deoxy-D-glucose | cytosol | 4.2.1.46 | 1599__SBML_DOT'SBML_DOT__peg_._180 or 1599__SBML_DOT'SBML_DOT__peg_._194 | -
rxn02000_c: dTDP-4-dehydro-6-deoxy-D-glucose 3,5-epimerase | dTDP-4-oxo-6-deoxy-D-glucose <=> dTDP-4-oxo-L-rhamnose | cytosol | 5.1.3.13 | 1599__SBML_DOT'SBML_DOT__peg_._195 | -
rxn02003_c: dTDP-6-deoxy-L-mannose:NADP+ 4-oxidoreductase | NADP + dTDP-rhamnose <=> NADPH + H+ + dTDP-4-oxo-L-rhamnose | cytosol | 1.1.1.133 | 1599__SBML_DOT'SBML_DOT__peg_._192 or 1599__SBML_DOT'SBML_DOT__peg_._192 | -
rxn00883_c: 1D-myo-Inositol 3-phosphate phosphohydrolase | H2O + Inositol 3-phosphate => Phosphate + L-Inositol | cytosol | 3.1.3.25 | 1599__SBML_DOT'SBML_DOT__peg_._403 | -
rxn01593_c: ATP:streptomycin 6-phosphotransferase | ATP + Streptomycin <=> ADP + Streptomycin 6-phosphate | cytosol | 2.7.1.72 | 1599__SBML_DOT'SBML_DOT__peg_._1178 | -
rxn00216_c: ATP:D-glucose 6-phosphotransferase | ATP + D-Glucose <=> ADP + H+ + D-glucose-6-phosphate | cytosol | 2.7.1.1, 2.7.1.2 | 1599__SBML_DOT'SBML_DOT__peg_._1378 | -

Genes: 1599__SBML_DOT'SBML_DOT__peg_._195, 1599__SBML_DOT'SBML_DOT__peg_._180, 1599__SBML_DOT'SBML_DOT__peg_._194, 1599__SBML_DOT'SBML_DOT__peg_._196, 1599__SBML_DOT'SBML_DOT__peg_._403, 1599__SBML_DOT'SBML_DOT__peg_._1178, 1599__SBML_DOT'SBML_DOT__peg_._1378, 1599__SBML_DOT'SBML_DOT__peg_._192